Lactobacillus plantarum WJL (Tjmoutinho/Lactobacillus): Butanoate metabolism
Organism: Lactiplantibacillus plantarum WJL
3 reactions and 2 genes.
The model file names no subsystems; reactions are grouped by the subsystem or pathway that their identifiers have in BiGG, VMH, KEGG or MetaCyc, so a group may be only a fragment of its pathway.

- NAD + BDOH <=> NADH + H+ + ACTN in the cytosol. (R,R)-Butane-2,3-diol:NAD+ oxidoreductase (EC 1.1.1.4), encoded by 1350466_._4_._peg_._31.
- ACTN <=> (S)-Acetoin in the cytosol. (R)-Acetoin racemase (EC 5.1.2.4), encoded by 1350466_._4_._peg_._453.
- NAD + ACTN <=> NADH + H+ + DTYL in the cytosol. Acetoin:NAD+ oxidoreductase (EC 1.1.1.-, 1.1.1.304, 1.1.1.5), encoded by 1350466_._4_._peg_._31.

Genes: 1350466_._4_._peg_._31, 1350466_._4_._peg_._453